A KEGG organism pathway
Organism: Staphylococcus aureus subsp. aureus ST228/18341 (MRSA) (Prokaryotes > Bacteria > Bacilli > Staphylococcus)
Derived from the reference map by orthology, which does not show that the pathway is active here.

Reaction sequence 1:
(1) D-Fructose 6-phosphate => D-Glucosamine 6-phosphate. L-Glutamine + D-Fructose 6-phosphate <=> L-Glutamate + D-Glucosamine 6-phosphate (R00768, EC 2.6.1.16). Catalysed by glutamine---fructose-6-phosphate transaminase (isomerizing): glmS (SAI6T6_1015870).
(2) D-Glucosamine 6-phosphate <=> alpha-D-Glucosamine 1-phosphate. alpha-D-Glucosamine 1-phosphate <=> D-Glucosamine 6-phosphate (R02060, EC 5.4.2.10). Catalysed by phosphoglucosamine mutase: glmM (SAI6T6_1015920).
(3) alpha-D-Glucosamine 1-phosphate => N-Acetyl-alpha-D-glucosamine 1-phosphate. Acetyl-CoA + alpha-D-Glucosamine 1-phosphate <=> CoA + N-Acetyl-alpha-D-glucosamine 1-phosphate (R05332, EC 2.3.1.157). Catalysed by bifunctional UDP-N-acetylglucosamine pyrophosphorylase / glucosamine-1-phosphate N-acetyltransferase: gcaD (SAI6T6_1003690).
(4) N-Acetyl-alpha-D-glucosamine 1-phosphate => UDP-N-acetyl-alpha-D-glucosamine. UTP + N-Acetyl-alpha-D-glucosamine 1-phosphate <=> Diphosphate + UDP-N-acetyl-alpha-D-glucosamine (R00416, EC 2.7.7.23). Catalysed by bifunctional UDP-N-acetylglucosamine pyrophosphorylase / glucosamine-1-phosphate N-acetyltransferase: gcaD.
(5) UDP-N-acetyl-alpha-D-glucosamine => UDP-N-acetyl-3-(1-carboxyvinyl)-D-glucosamine. Phosphoenolpyruvate + UDP-N-acetyl-alpha-D-glucosamine <=> UDP-N-acetyl-3-(1-carboxyvinyl)-D-glucosamine + Orthophosphate (R00660, EC 2.5.1.7). Catalysed by UDP-N-acetylglucosamine 1-carboxyvinyltransferase: murA1 (SAI6T6_1015430), murA2 (SAI6T6_1015600).
(6) UDP-N-acetyl-3-(1-carboxyvinyl)-D-glucosamine => UDP-N-acetylmuramate. UDP-N-acetylmuramate + NAD+ <=> UDP-N-acetyl-3-(1-carboxyvinyl)-D-glucosamine + NADH + H+ (R03191, EC 1.3.1.98). Catalysed by UDP-N-acetylmuramate dehydrogenase: murB (SAI6T6_1005710). Alternatively: UDP-N-acetylmuramate + NADP+ <=> UDP-N-acetyl-3-(1-carboxyvinyl)-D-glucosamine + NADPH + H+ (R03192, EC 1.3.1.98). Catalysed by UDP-N-acetylmuramate dehydrogenase: murB.

Reaction sequence 2:
(1) alpha-D-Glucose => alpha-D-Glucose 6-phosphate. ATP + alpha-D-Glucose <=> ADP + alpha-D-Glucose 6-phosphate (R01786, EC 2.7.1.2). Catalysed by glucokinase: glcK (SAI6T6_1011200).
(2) alpha-D-Glucose 6-phosphate <=> D-Glucose 1-phosphate. D-Glucose 1-phosphate <=> alpha-D-Glucose 6-phosphate (R00959, EC 5.4.2.2). Catalysed by phosphoglucomutase: SAI6T6_1018490.
(3) D-Glucose 1-phosphate <=> UDP-glucose. UTP + D-Glucose 1-phosphate <=> Diphosphate + UDP-glucose (R00289, EC 2.7.7.9). Catalysed by UTP--glucose-1-phosphate uridylyltransferase: gtaB (SAI6T6_1018540).

Further reactions:
* D-Fructose 6-phosphate <=> D-Mannose 6-phosphate. D-Mannose 6-phosphate <=> D-Fructose 6-phosphate (R00772, EC 5.3.1.8). Catalysed by mannose-6-phosphate isomerase: SAI6T6_1015750, pmi (SAI6T6_1019740).
* UDP-glucose <=> UDP-alpha-D-galactose (R00291, EC 5.1.3.2). Catalysed by UDP-glucose 4-epimerase: SAI6T6_1000830.
* D-Glucosamine 6-phosphate => D-Fructose 6-phosphate. D-Glucosamine 6-phosphate + H2O <=> D-Fructose 6-phosphate + Ammonia (R00765, EC 3.5.99.6). Catalysed by glucosamine-6-phosphate deaminase: nagB (SAI6T6_1004370).
* UDP-N-acetyl-alpha-D-glucosamine <=> UDP-N-acetyl-D-mannosamine (R00420, EC 5.1.3.14). Catalysed by UDP-N-acetylglucosamine 2-epimerase (non-hydrolysing): capP (SAI6T6_1001190), mnaA (SAI6T6_1015500).
* N-Acetyl-D-mannosamine 6-phosphate <=> N-Acetyl-D-glucosamine 6-phosphate. N-Acetyl-D-glucosamine 6-phosphate <=> N-Acetyl-D-mannosamine 6-phosphate (R02087, EC 5.1.3.9). Catalysed by N-acylglucosamine-6-phosphate 2-epimerase: SAI6T6_1002440.
* N-Acetyl-D-glucosamine 6-phosphate => D-Glucosamine 6-phosphate. N-Acetyl-D-glucosamine 6-phosphate + H2O <=> D-Glucosamine 6-phosphate + Acetate (R02059, EC 3.5.1.25). Catalysed by N-acetylglucosamine-6-phosphate deacetylase: nagA (SAI6T6_1005390).
* N-Acetyl-D-glucosamine => N-Acetyl-D-glucosamine 6-phosphate. Protein N(pi)-phospho-L-histidine + N-Acetyl-D-glucosamine <=> Protein histidine + N-Acetyl-D-glucosamine 6-phosphate (R05199, EC 2.7.1.193). Catalysed by sugar PTS system EIIA component: crr (SAI6T6_1010260); N-acetylglucosamine PTS system EIICBA or EIICB component: ptaA (SAI6T6_1012610).
* N-Acetylmuramic acid 6-phosphate <=> N-Acetyl-D-glucosamine 6-phosphate. (R)-Lactate + N-Acetyl-D-glucosamine 6-phosphate <=> N-Acetylmuramic acid 6-phosphate + H2O (R08555, EC 4.2.1.126). Catalysed by N-acetylmuramic acid 6-phosphate etherase: murQ (SAI6T6_1001410).
* N-Acetylmuramate => N-Acetylmuramic acid 6-phosphate. N-Acetylmuramate + Protein N(pi)-phospho-L-histidine <=> N-Acetylmuramic acid 6-phosphate + Protein histidine (R08559, EC 2.7.1.192). Catalysed by sugar PTS system EIIA component: crr.
* alpha-D-Glucose 6-phosphate <=> beta-D-Fructose 6-phosphate (R02740, EC 5.3.1.9). Catalysed by glucose-6-phosphate isomerase: pgi (SAI6T6_1006710).
* alpha-D-Glucose 6-phosphate <=> D-Fructose 6-phosphate (R13199, EC 5.3.1.9). Catalysed by glucose-6-phosphate isomerase: pgi.
* D-Fructose => D-Fructose 6-phosphate. ATP + D-Fructose <=> ADP + D-Fructose 6-phosphate (R00760, EC 2.7.1.4). Catalysed by fructokinase: SAI6T6_1014940.
* D-Glucose => alpha-D-Glucose 6-phosphate. Protein N(pi)-phospho-L-histidine + D-Glucose <=> Protein histidine + alpha-D-Glucose 6-phosphate (R02738, EC 2.7.1.199). Catalysed by sugar PTS system EIIA component: crr; maltose/glucose PTS system EIICB component: SAI6T6_1001850; glucose PTS system EIICBA or EIICB component: ptsG (SAI6T6_1001390), glcB (SAI6T6_1018840).

The pathway described above: Amino sugar and nucleotide sugar metabolism - Staphylococcus aureus subsp. aureus ST228/18341 (MRSA)
KEGG pathway saux00520
Class: Metabolism > Glycan biosynthesis and metabolism

Modules complete in this genome:
* UDP-Glc biosynthesis, Glc => UDP-Glc (M00549)
* UDP-GlcNAc biosynthesis, prokaryotes, Fru-6P => UDP-GlcNAc (M00909)
* UDP-MurNAc biosynthesis, Fru-6P => UDP-MurNAc (M00995)
